Fructose and mannose metabolism in [Brachyspira] sp. CAG:484 (metagenomic species pangenome msp_0328)
Subsystem of Gut microbiome atlas model msp_0328, a genome-scale metabolic model of [Brachyspira] sp. CAG:484 (metagenomic species pangenome msp_0328). It holds 9 reactions.
The model file names no subsystems; reactions are grouped by the subsystem or pathway that their identifiers have in BiGG, VMH, KEGG or MetaCyc, so a group may be only a fragment of its pathway.

- NAD + Sorbitol <-> NADH + H+ + D-Fructose in the cytosol. D-Glucitol:NAD+ 2-oxidoreductase (EC 1.1.1.14, 1.1.1.15), no gene assigned.
- D-mannose-6-phosphate <-> D-Mannose1-phosphate in the cytosol. D-Mannose 6-phosphate 1,6-phosphomutase (EC 5.4.2.8), no gene assigned.
- GTP + D-Mannose1-phosphate <-> PPi + GDP-mannose in the cytosol. GTP:alpha-D-mannose-1-phosphate guanylyltransferase (EC 2.7.7.13), no gene assigned.
- GDP-mannose -> H2O + GDP-4-dehydro-D-rhamnose in the cytosol. GDPmannose 4,6-hydro-lyase (EC 4.2.1.47), no gene assigned.
- NADPH + H+ + GDP-4-dehydro-D-rhamnose -> NADP + GDP-L-fucose in the cytosol. GDP-L-fucose:NADP+ 4-oxidoreductase (3,5-epimerizing) (EC 1.1.1.271), no gene assigned.
- L-Fuculose1-phosphate <-> Glycerone-phosphate + L-Lactaldehyde in the cytosol. L-Fuculose-1-phosphate lactaldehyde-lyase (EC 4.1.2.17), no gene assigned.
- L-Rhamnose <-> L-Rhamnulose in the cytosol. L-Rhamnose ketol-isomerase (EC 5.3.1.14), no gene assigned.
- ATP + L-Rhamnulose <-> ADP + L-Rhamnulose 1-phosphate in the cytosol. ATP:L-rhamnulose 1-phosphotransferase (EC 2.7.1.5), no gene assigned.
- D-fructose-1-phosphate -> Glycerone-phosphate + D-Glyceraldehyde in the cytosol. D-Fructose 1-phosphate D-glyceraldehyde-3-phosphate-lyase (EC 4.1.2.13), no gene assigned.